MetaCyc:zeaxanthin biosynthesis in an organism or community that the file does not name
Subsystem of Model Exported from COBRA Toolbox (emilpaulitz/PCM), a genome-scale metabolic model of an organism or community that the file does not name. It holds 4 reactions and 2 genes.

reaction | equation | compartment | EC | gene rule | PMID
beta-carotene,reduced ferredoxin [iron-sulfur] cluster:oxygen 3-oxidoreductase | O2, oxygen + 2 H+, proton + 2 Reduced ferredoxin + beta-Carotene + 20.0883 prot_G00957 => H2O, water + 2 Oxidized ferredoxin + beta-Cryptoxanthin | chloroplast | 1.14.15.24 | ATTsu_0_4G32830 | -
beta-cryptoxanthin,reduced ferredoxin [iron-sulfur] cluster:oxygen 3-oxidoreductase | O2, oxygen + 2 H+, proton + 2 Reduced ferredoxin + beta-Cryptoxanthin + 14.2928 prot_G00957 => H2O, water + 2 Oxidized ferredoxin + Zeaxanthin | chloroplast | 1.14.15.24 | ATTsu_0_4G32830 | -
beta-cryptoxanthin,reduced ferredoxin [iron-sulfur] cluster:oxygen 3-oxidoreductase | O2, oxygen + 2 H+, proton + 2 Reduced ferredoxin + beta-Cryptoxanthin + 0.634635 prot_G01292 => H2O, water + 2 Oxidized ferredoxin + Zeaxanthin | chloroplast | 1.14.15.24 | ATTsu_0_5G51550 | -
beta-carotene,reduced ferredoxin [iron-sulfur] cluster:oxygen 3-oxidoreductase | O2, oxygen + 2 H+, proton + 2 Reduced ferredoxin + beta-Carotene + 0.981764 prot_G01292 => H2O, water + 2 Oxidized ferredoxin + beta-Cryptoxanthin | chloroplast | 1.14.15.24 | ATTsu_0_5G51550 | -

Genes: ATTsu_0_4G32830, ATTsu_0_5G51550